Pathway: Biosynthesis of amino acids - Nocardioides lacus
KEGG pathway nlb01230
Organism: Nocardioides lacus (Prokaryotes > Bacteria > Actinomycetota > Nocardioides)
The steps and any description are KEGG's general ones. This genome's genes are matched to them by orthology.
Only part of this genome's gene assignments is listed here.
Class: Pathway map

Valine/isoleucine biosynthesis, pyruvate => valine / 2-oxobutanoate => isoleucine (module M00019, complete in this genome)
Step 1: Pyruvate => (S)-2-Acetolactate. (S)-2-Acetolactate + CO2 <=> 2 Pyruvate (R00226, EC 2.2.1.6). Catalysed by acetolactate synthase I/III small subunit: ilvN (P5P86_07250).
Step 2: (S)-2-Acetolactate <=> 3-Hydroxy-3-methyl-2-oxobutanoic acid (R05071, EC 1.1.1.86). Catalysed by ketol-acid reductoisomerase: ilvC (P5P86_07255).
Step 3: 3-Hydroxy-3-methyl-2-oxobutanoic acid => (R)-2,3-Dihydroxy-3-methylbutanoate. (R)-2,3-Dihydroxy-3-methylbutanoate + NADP+ <=> 3-Hydroxy-3-methyl-2-oxobutanoic acid + NADPH + H+ (R04440, EC 1.1.1.86). Catalysed by ketol-acid reductoisomerase: ilvC.
* Alternative to steps 2-3: (S)-2-Acetolactate => (R)-2,3-Dihydroxy-3-methylbutanoate. (R)-2,3-Dihydroxy-3-methylbutanoate + NADP+ <=> (S)-2-Acetolactate + NADPH + H+ (R04439, EC 1.1.1.86). Catalysed by ketol-acid reductoisomerase: ilvC.
Step 4: (R)-2,3-Dihydroxy-3-methylbutanoate => 3-Methyl-2-oxobutanoic acid. (R)-2,3-Dihydroxy-3-methylbutanoate <=> 3-Methyl-2-oxobutanoic acid + H2O (R04441, EC 4.2.1.9). Catalysed by dihydroxy-acid dehydratase: ilvD (P5P86_07215).
Step 5: 3-Methyl-2-oxobutanoic acid <=> L-Valine. Reaction R01214.
Step 6: New starting compound: 2-Oxobutanoate => (S)-2-Aceto-2-hydroxybutanoate. Pyruvate + 2-Oxobutanoate <=> (S)-2-Aceto-2-hydroxybutanoate + CO2 (R08648, EC 2.2.1.6). Catalysed by acetolactate synthase I/III small subunit: ilvN.
Step 7: (S)-2-Aceto-2-hydroxybutanoate <=> (R)-3-Hydroxy-3-methyl-2-oxopentanoate (R05069, EC 1.1.1.86). Catalysed by ketol-acid reductoisomerase: ilvC.
Step 8: (R)-3-Hydroxy-3-methyl-2-oxopentanoate => (R)-2,3-Dihydroxy-3-methylpentanoate. (R)-2,3-Dihydroxy-3-methylpentanoate + NADP+ <=> (R)-3-Hydroxy-3-methyl-2-oxopentanoate + NADPH + H+ (R05068, EC 1.1.1.86). Catalysed by ketol-acid reductoisomerase: ilvC.
Step 9: (R)-2,3-Dihydroxy-3-methylpentanoate => (S)-3-Methyl-2-oxopentanoic acid. (R)-2,3-Dihydroxy-3-methylpentanoate <=> (S)-3-Methyl-2-oxopentanoic acid + H2O (R05070, EC 4.2.1.9). Catalysed by dihydroxy-acid dehydratase: ilvD.
Step 10: (S)-3-Methyl-2-oxopentanoic acid <=> L-Isoleucine. Reaction R02199.

Lysine biosynthesis, succinyl-DAP pathway, aspartate => lysine (module M00016, complete in this genome)
Step 1: L-Aspartate => 4-Phospho-L-aspartate. Reaction R00480.
Step 2: 4-Phospho-L-aspartate => L-Aspartate 4-semialdehyde. Reaction R02291.
Step 3: L-Aspartate 4-semialdehyde => (2S,4S)-4-Hydroxy-2,3,4,5-tetrahydrodipicolinate. Reaction R10147.
Step 4: (2S,4S)-4-Hydroxy-2,3,4,5-tetrahydrodipicolinate => 2,3,4,5-Tetrahydrodipicolinate. 2,3,4,5-Tetrahydrodipicolinate + NAD+ + H2O <=> (2S,4S)-4-Hydroxy-2,3,4,5-tetrahydrodipicolinate + NADH + H+ (R04198, EC 1.17.1.8). Catalysed by 4-hydroxy-tetrahydrodipicolinate reductase: dapB (P5P86_08040). Alternatively: 2,3,4,5-Tetrahydrodipicolinate + NADP+ + H2O <=> (2S,4S)-4-Hydroxy-2,3,4,5-tetrahydrodipicolinate + NADPH + H+ (R04199, EC 1.17.1.8). Catalysed by 4-hydroxy-tetrahydrodipicolinate reductase: dapB.
Step 5: 2,3,4,5-Tetrahydrodipicolinate => N-Succinyl-2-L-amino-6-oxoheptanedioate. Succinyl-CoA + 2,3,4,5-Tetrahydrodipicolinate + H2O <=> CoA + N-Succinyl-2-L-amino-6-oxoheptanedioate (R04365, EC 2.3.1.117). Catalysed by 2,3,4,5-tetrahydropyridine-2,6-dicarboxylate N-succinyltransferase: dapD (P5P86_06435).
Step 6: N-Succinyl-2-L-amino-6-oxoheptanedioate => N-Succinyl-LL-2,6-diaminoheptanedioate. Reaction R04475.
Step 7: N-Succinyl-LL-2,6-diaminoheptanedioate => LL-2,6-Diaminoheptanedioate. N-Succinyl-LL-2,6-diaminoheptanedioate + H2O <=> Succinate + LL-2,6-Diaminoheptanedioate (R02734, EC 3.5.1.18). Catalysed by succinyl-diaminopimelate desuccinylase: dapE (P5P86_06465).
Step 8: LL-2,6-Diaminoheptanedioate <=> meso-2,6-Diaminoheptanedioate (R02735, EC 5.1.1.7). Catalysed by diaminopimelate epimerase: dapF (P5P86_17925).
Step 9: meso-2,6-Diaminoheptanedioate => L-Lysine. meso-2,6-Diaminoheptanedioate <=> L-Lysine + CO2 (R00451, EC 4.1.1.20). Catalysed by diaminopimelate decarboxylase: lysA (P5P86_14975).

Glycolysis, core module involving three-carbon compounds (module M00002, complete in this genome)
Step 1: Glycerone phosphate <=> D-Glyceraldehyde 3-phosphate. D-Glyceraldehyde 3-phosphate <=> Glycerone phosphate (R01015, EC 5.3.1.1). Catalysed by triosephosphate isomerase (TIM): tpiA (P5P86_13085).
Step 2: D-Glyceraldehyde 3-phosphate <=> 3-Phospho-D-glyceroyl phosphate. D-Glyceraldehyde 3-phosphate + Orthophosphate + NAD+ <=> 3-Phospho-D-glyceroyl phosphate + NADH + H+ (R01061, EC 1.2.1.12). Catalysed by glyceraldehyde 3-phosphate dehydrogenase (phosphorylating): gap (P5P86_13095).
Step 3: 3-Phospho-D-glyceroyl phosphate <=> 3-Phospho-D-glycerate. Reaction R01512.
Step 4: 3-Phospho-D-glycerate <=> 2-Phospho-D-glycerate. Reaction R01518.
Step 5: 2-Phospho-D-glycerate <=> Phosphoenolpyruvate. 2-Phospho-D-glycerate <=> Phosphoenolpyruvate + H2O (R00658, EC 4.2.1.11). Catalysed by enolase 1/2/3: eno (P5P86_05820).
Step 6: Phosphoenolpyruvate => Pyruvate. ATP + Pyruvate <=> ADP + Phosphoenolpyruvate (R00200, EC 2.7.1.40). Catalysed by pyruvate kinase: pyk (P5P86_08730).

Pentose phosphate pathway, non-oxidative phase, fructose-6P => ribose-5P (module M00007, complete in this genome)
Step 1: D-Fructose 6-phosphate + D-Glyceraldehyde 3-phosphate <=> D-Erythrose 4-phosphate + D-Xylulose 5-phosphate (R01067, EC 2.2.1.1). Catalysed by transketolase: tkt (P5P86_13045).
Step 2: D-Erythrose 4-phosphate + D-Fructose 6-phosphate <=> Sedoheptulose 7-phosphate + D-Glyceraldehyde 3-phosphate. Sedoheptulose 7-phosphate + D-Glyceraldehyde 3-phosphate <=> D-Erythrose 4-phosphate + D-Fructose 6-phosphate (R08575, EC 2.2.1.2). Catalysed by transaldolase: tal (P5P86_13050).
Step 3: Sedoheptulose 7-phosphate + D-Glyceraldehyde 3-phosphate <=> D-Ribose 5-phosphate + D-Xylulose 5-phosphate (R01641, EC 2.2.1.1). Catalysed by transketolase: tkt.
Step 4: D-Xylulose 5-phosphate <=> D-Ribulose 5-phosphate. Reaction R01529.
Step 5: D-Ribulose 5-phosphate <=> D-Ribose 5-phosphate. D-Ribose 5-phosphate <=> D-Ribulose 5-phosphate (R01056, EC 5.3.1.6). Catalysed by ribose 5-phosphate isomerase B: P5P86_06915.

Arginine biosynthesis, ornithine => arginine (module M00844, complete in this genome)
Step 1: Carbamoyl phosphate + L-Ornithine => L-Citrulline. Carbamoyl phosphate + L-Ornithine <=> Orthophosphate + L-Citrulline (R01398, EC 2.1.3.3). Catalysed by ornithine carbamoyltransferase: argF (P5P86_11075).
Step 2: L-Citrulline + L-Aspartate => N-(L-Arginino)succinate. ATP + L-Citrulline + L-Aspartate <=> AMP + Diphosphate + N-(L-Arginino)succinate (R01954, EC 6.3.4.5). Catalysed by argininosuccinate synthase: argG (P5P86_11085).
Step 3: N-(L-Arginino)succinate => L-Arginine + Fumarate. N-(L-Arginino)succinate <=> Fumarate + L-Arginine (R01086, EC 4.3.2.1). Catalysed by argininosuccinate lyase: argH (P5P86_11090).

Serine biosynthesis, glycerate-3P => serine (module M00020, partly present)
Step 1: 3-Phospho-D-glycerate <=> 3-Phosphonooxypyruvate. Reaction R01513.
Step 2: 3-Phosphonooxypyruvate <=> O-Phospho-L-serine. O-Phospho-L-serine + 2-Oxoglutarate <=> 3-Phosphonooxypyruvate + L-Glutamate (R04173, EC 2.6.1.52). Catalysed by phosphoserine aminotransferase: serC (P5P86_18795).
Step 3: O-Phospho-L-serine => L-Serine. O-Phospho-L-serine + H2O <=> L-Serine + Orthophosphate (R00582, EC 3.1.3.3). Catalysed by phosphoserine phosphatase: serB (P5P86_12915).

Proline biosynthesis, glutamate => proline (module M00015, partly present)
Step 1: L-Glutamate => L-Glutamyl 5-phosphate. ATP + L-Glutamate <=> ADP + L-Glutamyl 5-phosphate (R00239, EC 2.7.2.11). Catalysed by glutamate 5-kinase: proB (P5P86_07085).
Step 2: L-Glutamyl 5-phosphate => L-Glutamate 5-semialdehyde. Reaction R03313.
Step 3: L-Glutamate 5-semialdehyde => (S)-1-Pyrroline-5-carboxylate. L-Glutamate 5-semialdehyde <=> (S)-1-Pyrroline-5-carboxylate + H2O (R03314). Non-enzymatic.
Step 4: (S)-1-Pyrroline-5-carboxylate => L-Proline. L-Proline + NADP+ <=> (S)-1-Pyrroline-5-carboxylate + NADPH + H+ (R01251, EC 1.5.1.2). Catalysed by pyrroline-5-carboxylate reductase: proC (P5P86_03560).

Further reactions
* L-Homoserine => O-Phospho-L-homoserine. ATP + L-Homoserine <=> ADP + O-Phospho-L-homoserine (R01771, EC 2.7.1.39). Catalysed by homoserine kinase: thrB (P5P86_14955).
* L-Homocysteine => L-Methionine. 5-Methyltetrahydrofolate + L-Homocysteine <=> Tetrahydrofolate + L-Methionine (R00946, EC 2.1.1.13). Catalysed by 5-methyltetrahydrofolate--homocysteine methyltransferase: metH (P5P86_12655).
* N-Acetyl-L-glutamate => N-Acetyl-L-glutamate 5-phosphate. ATP + N-Acetyl-L-glutamate <=> ADP + N-Acetyl-L-glutamate 5-phosphate (R02649, EC 2.7.2.8). Catalysed by acetylglutamate kinase: argB (P5P86_11065).
* N-Acetyl-L-glutamate 5-phosphate => N-Acetyl-L-glutamate 5-semialdehyde. N-Acetyl-L-glutamate 5-semialdehyde + Orthophosphate + NADP+ <=> N-Acetyl-L-glutamate 5-phosphate + NADPH + H+ (R03443, EC 1.2.1.38). Catalysed by N-acetyl-gamma-glutamyl-phosphate reductase: argC (P5P86_11050).
* 2-Dehydro-3-deoxy-D-arabino-heptonate 7-phosphate => 3-Dehydroquinate. 2-Dehydro-3-deoxy-D-arabino-heptonate 7-phosphate <=> 3-Dehydroquinate + Orthophosphate (R03083, EC 4.2.3.4). Catalysed by 3-dehydroquinate synthase: aroB (P5P86_10715).
* Shikimate 3-phosphate => 5-O-(1-Carboxyvinyl)-3-phosphoshikimate. Phosphoenolpyruvate + Shikimate 3-phosphate <=> Orthophosphate + 5-O-(1-Carboxyvinyl)-3-phosphoshikimate (R03460, EC 2.5.1.19). Catalysed by 3-phosphoshikimate 1-carboxyvinyltransferase: aroA (P5P86_15260).
* 5-O-(1-Carboxyvinyl)-3-phosphoshikimate => Chorismate. 5-O-(1-Carboxyvinyl)-3-phosphoshikimate <=> Chorismate + Orthophosphate (R01714, EC 4.2.3.5). Catalysed by chorismate synthase: aroC (P5P86_10705).
* L-Threonine => 2-Oxobutanoate. L-Threonine <=> 2-Oxobutanoate + Ammonia (R00996, EC 4.3.1.19). Catalysed by threonine dehydratase: ilvA (P5P86_05980).
* L-Methionine => S-Adenosyl-L-methionine. Orthophosphate + Diphosphate + S-Adenosyl-L-methionine <=> ATP + L-Methionine + H2O (R00177, EC 2.5.1.6). Catalysed by S-adenosylmethionine synthetase: metK (P5P86_10845).
* Indoleglycerol phosphate => L-Tryptophan. L-Serine + Indoleglycerol phosphate <=> L-Tryptophan + D-Glyceraldehyde 3-phosphate + H2O (R02722, EC 4.2.1.20). Catalysed by tryptophan synthase alpha chain: trpA (P5P86_08705).
* O-Phospho-L-homoserine => L-Threonine. O-Phospho-L-homoserine + H2O <=> L-Threonine + Orthophosphate (R01466, EC 4.2.3.1). Catalysed by threonine synthase: thrC (P5P86_04710), thrC (P5P86_14960).
* D-Fructose 1,6-bisphosphate <=> D-Glyceraldehyde 3-phosphate. D-Fructose 1,6-bisphosphate <=> Glycerone phosphate + D-Glyceraldehyde 3-phosphate (R01068, EC 4.1.2.13). Catalysed by fructose-bisphosphate aldolase, class II: fbaA (P5P86_00180).
* (R)-2-Methylmalate => 2-Methylmaleate. (R)-2-Methylmalate <=> 2-Methylmaleate + H2O (R03896, EC 4.2.1.35). Catalysed by 3-isopropylmalate/(R)-2-methylmalate dehydratase large subunit: leuC (P5P86_07455); 3-isopropylmalate/(R)-2-methylmalate dehydratase small subunit: leuD (P5P86_07460).
* 2-Methylmaleate => D-erythro-3-Methylmalate. 2-Methylmaleate + H2O <=> D-erythro-3-Methylmalate (R03898, EC 4.2.1.35). Catalysed by 3-isopropylmalate/(R)-2-methylmalate dehydratase large subunit: leuC; 3-isopropylmalate/(R)-2-methylmalate dehydratase small subunit: leuD.
* Isocitrate => 2-Oxoglutarate. Isocitrate + NADP+ <=> 2-Oxoglutarate + CO2 + NADPH + H+ (R00267, EC 1.1.1.42). Catalysed by isocitrate dehydrogenase: P5P86_17455.
* 5-Phospho-alpha-D-ribose 1-diphosphate => 1-(5-Phospho-D-ribosyl)-ATP. 1-(5-Phospho-D-ribosyl)-ATP + Diphosphate <=> ATP + 5-Phospho-alpha-D-ribose 1-diphosphate (R01071, EC 2.4.2.17). Catalysed by ATP phosphoribosyltransferase: hisG (P5P86_10965).
* Phosphoribosyl-AMP => 5-(5-Phospho-D-ribosylaminoformimino)-1-(5-phosphoribosyl)-imidazole-4-carboxamide. Phosphoribosyl-AMP + H2O <=> 5-(5-Phospho-D-ribosylaminoformimino)-1-(5-phosphoribosyl)-imidazole-4-carboxamide (R04037, EC 3.5.4.19). Catalysed by phosphoribosyl-AMP cyclohydrolase: hisI (P5P86_08680).
* N-(5'-Phospho-D-1'-ribulosylformimino)-5-amino-1-(5''-phospho-D-ribosyl)-4-imidazolecarboxamide => D-erythro-1-(Imidazol-4-yl)glycerol 3-phosphate. N-(5'-Phospho-D-1'-ribulosylformimino)-5-amino-1-(5''-phospho-D-ribosyl)-4-imidazolecarboxamide + L-Glutamine <=> D-erythro-1-(Imidazol-4-yl)glycerol 3-phosphate + 1-(5'-Phosphoribosyl)-5-amino-4-imidazolecarboxamide + L-Glutamate (R04558, EC 4.3.2.10). Catalysed by imidazole glycerol-phosphate synthase subunit HisF: hisF (P5P86_08635); imidazole glycerol-phosphate synthase subunit HisH: hisH (P5P86_08620).
* alpha-Isopropylmalate => (2R,3S)-3-Isopropylmalate. (2R,3S)-3-Isopropylmalate <=> alpha-Isopropylmalate (R10170, EC 4.2.1.33). Catalysed by 3-isopropylmalate/(R)-2-methylmalate dehydratase large subunit: leuC; 3-isopropylmalate/(R)-2-methylmalate dehydratase small subunit: leuD.
* L-Aspartate => L-Asparagine. ATP + L-Aspartate + L-Glutamine + H2O <=> AMP + Diphosphate + L-Asparagine + L-Glutamate (R00578, EC 6.3.5.4). Catalysed by asparagine synthase (glutamine-hydrolysing): asnB (P5P86_05680).
* L-Glutamine => L-Glutamate. 2 L-Glutamate + NADP+ <=> L-Glutamine + 2-Oxoglutarate + NADPH + H+ (R00114, EC 1.4.1.13). Catalysed by glutamate synthase (NADPH) large chain: gltB (P5P86_08720).
* L-Serine => Pyruvate. L-Serine <=> Pyruvate + Ammonia (R00220, EC 4.3.1.19). Catalysed by threonine dehydratase: ilvA.
* (S)-1-Pyrroline-5-carboxylate => L-Proline. L-Proline + NAD+ <=> (S)-1-Pyrroline-5-carboxylate + NADH + H+ (R01248, EC 1.5.1.2). Catalysed by pyrroline-5-carboxylate reductase: proC.
* L-Histidinol => L-Histidine. L-Histidinol + 2 NAD+ + H2O <=> L-Histidine + 2 NADH + 2 H+ (R01158, EC 1.1.1.23). Catalysed by histidinol dehydrogenase: hisD (P5P86_08605).

Modules complete in this genome
* Valine/isoleucine biosynthesis, pyruvate => valine / 2-oxobutanoate => isoleucine (M00019)
* Histidine biosynthesis, PRPP => histidine (M00026)
* Citrate cycle, first carbon oxidation, oxaloacetate => 2-oxoglutarate (M00010)
* Glycolysis, core module involving three-carbon compounds (M00002)
* Pentose phosphate pathway, non-oxidative phase, fructose-6P => ribose-5P (M00007)
* Lysine biosynthesis, succinyl-DAP pathway, aspartate => lysine (M00016)
* Isoleucine biosynthesis, threonine => 2-oxobutanoate => isoleucine (M00570)
* Leucine biosynthesis, 2-oxoisovalerate => 2-oxoisocaproate (M00432)
* Arginine biosynthesis, ornithine => arginine (M00844)
